AGORA2 Erysipelotrichaceae nov ERR2230080: ROS detoxification
Organism: Erysipelotrichaceae nov ERR2230080
3 reactions and 4 genes.

reaction | equation | compartment | EC | gene rule | PMID
Superoxide Dismutase | 2 H+ + 2 superoxide => Hydrogen peroxide + O2 | cytosol | 1.15.1.1 | ERR2230080.contigs.RAST.CDS.2069 | -
hydrogen peroxide reductase (thioredoxin) | Hydrogen peroxide + Reduced thioredoxin => 2 H2O + Oxidized thioredoxin | cytosol | 1.11.1.7 | ERR2230080.contigs.RAST.CDS.229 or ERR2230080.contigs.RAST.CDS.2737 | -
Hydrogen-Peroxide:Hydrogen-Peroxide Oxidoreductase Ec:1.11.1.6 | 2 Hydrogen peroxide => 2 H2O + O2 | cytosol | 1.11.1.6 | ERR2230080.contigs.RAST.CDS.1791 | -

Genes: ERR2230080.contigs.RAST.CDS.2069, ERR2230080.contigs.RAST.CDS.229, ERR2230080.contigs.RAST.CDS.2737, ERR2230080.contigs.RAST.CDS.1791